One subsystem of AGORA2 Escherichia coli 2866450, a genome-scale metabolic model of Escherichia coli 2866450, version 2.01: 6 reactions and 8 genes.

- L-Carnitinyl-CoA <-> crotonobetainyl-CoA + H2O in the cytosol. Carnityl-CoA dehydratse (EC 4.2.1.149), encoded by EC2866450_RS01035 or WP_000004397.1. MetaNetX MNXR20191.
- 2,3-Dihydroxybenzoate + ATP + H+ -> (2,3-Dihydroxybenzoyl)adenylate + Diphosphate in the cytosol. 2,3-dihydroxybenzoate adenylate synthase (EC 2.7.7.58), encoded by EC2866450_RS03980. MetaNetX MNXR1543.
- L-Arginyl-Protein + H2O + H+ <-> Ammonium + Protein L-citrulline in the cytosol. Protein arginine iminohydrolase, encoded by EC2866450_RS03585.
- NADP+ + Protein dithiol <-> H+ + NADPH + Protein disulfide in the cytosol. NADPH protein-disulfide oxidoreductase, encoded by EC2866450_RS24460. MetaNetX MNXR7442.
- ATP + Dephospho-CoA + H+ <-> Adenine + 2-(5-triphosphoribosyl)-3-dephospho-CoA in the cytosol. triphosphoribosyl-dephospho-CoA synthase, encoded by EC2866450_RS14840 or WP_001295473.1.
- H2O + Peptide-L-methionine + Oxidized thioredoxin <-> Peptide-L-methionine (R)-S-oxide + Reduced thioredoxin in the cytosol. Peptide-methionine thioredoxin-disulfide S-oxidoreductase, encoded by EC2866450_RS10735. MetaNetX MNXR85179.

Subsystem: Others